One subsystem of Model Exported from COBRA Toolbox (emilpaulitz/PCM), a genome-scale metabolic model of an organism or community that the file does not name: 3 reactions and 5 genes.

1. chorismate:L-glutamine aminotransferase; 2.6.1.85
   Glutamine + H+, proton + Chorismate + 10.8875 prot_G00565 => Glutamate + 4-Amino-4-deoxychorismate  (chloroplast)
   Genes: ATAre_1_2G27540

2. 4-amino-4-deoxychorismate pyruvate-lyase; 4.1.3.38
   4-Amino-4-deoxychorismate + 0.561127 prot_G00564 + 0.532225 prot_G01204 + 0.242813 prot_G01543 => Pyruvate + H+, proton + 4-Aminobenzoate; p-ABA  (chloroplast)
   Genes: ATAre_1_2G28230 and ATAre_1_5G14430 and ATAre_1_5G55670

3. 4-amino-4-deoxychorismate pyruvate-lyase; 4.1.3.38
   4-Amino-4-deoxychorismate + 0.630835 prot_A0A1I9LMN9 + 0.561127 prot_G00564 + 0.242813 prot_G01543 => Pyruvate + H+, proton + 4-Aminobenzoate; p-ABA  (chloroplast)
   Genes: ATAre_1_2G28230 and ATAre_1_5G55670 and At3g55870

Genes: ATAre_1_2G27540, ATAre_1_2G28230, ATAre_1_5G14430, ATAre_1_5G55670, At3g55870

Subsystem: MetaCyc:tetrahydrofolate biosynthesis II